# Glycerophospholipid metabolism - Bacillus cereus F837/76
KEGG pathway bcf00564
Organism: Bacillus cereus F837/76 (Prokaryotes > Bacteria > Bacilli > Bacillus)
The steps and any description are KEGG's general ones. This genome's genes are matched to them by orthology.
Class: Metabolism > Lipid metabolism

Phosphatidylethanolamine (PE) biosynthesis, PA => PS => PE (module M00093, complete in this genome)
1. Phosphatidate => CDP-diacylglycerol. CTP + Phosphatidate <=> Diphosphate + CDP-diacylglycerol (R01799, EC 2.7.7.41). Catalysed by phosphatidate cytidylyltransferase: bcf_18980.
2. CDP-diacylglycerol => Phosphatidylserine. CDP-diacylglycerol + L-Serine <=> CMP + Phosphatidylserine (R01800, EC 2.7.8.8). Catalysed by CDP-diacylglycerol---serine O-phosphatidyltransferase: bcf_04840, bcf_07170.
3. Phosphatidylserine => Phosphatidylethanolamine. Phosphatidylserine <=> Phosphatidylethanolamine + CO2 (R02055, EC 4.1.1.65). Catalysed by phosphatidylserine decarboxylase: bcf_21575.

Further reactions
- 1,2-Diacyl-sn-glycerol => Phosphatidate. ATP + 1,2-Diacyl-sn-glycerol <=> ADP + Phosphatidate (R02240, EC 2.7.1.107). Catalysed by diacylglycerol kinase (ATP): bcf_01840.
- Phosphatidylcholine => Choline phosphate + 1,2-Diacyl-sn-glycerol. Phosphatidylcholine + H2O <=> 1,2-Diacyl-sn-glycerol + Choline phosphate (R01312, EC 3.1.4.3). Catalysed by phospholipase C: bcf_03465.
- sn-Glycero-3-phosphocholine => sn-Glycerol 3-phosphate + Choline. sn-Glycero-3-phosphocholine + H2O <=> Choline + sn-Glycerol 3-phosphate (R01030, EC 3.1.4.46). Catalysed by glycerophosphoryl diester phosphodiesterase: bcf_03025, bcf_13095, bcf_15975, bcf_17270, bcf_20720, bcf_26980.
- sn-Glycerol 3-phosphate <=> Glycerone phosphate. sn-Glycerol 3-phosphate + NAD+ <=> Glycerone phosphate + NADH + H+ (R00842, EC 1.1.1.94). Catalysed by glycerol-3-phosphate dehydrogenase (NAD(P)+): bcf_07620.
- 1-Acyl-sn-glycerol 3-phosphate => Phosphatidate. Phosphatidate + CoA <=> 1-Acyl-sn-glycerol 3-phosphate + Acyl-CoA (R02241, EC 2.3.1.51). Catalysed by 1-acyl-sn-glycerol-3-phosphate acyltransferase: bcf_01215, bcf_11240.
- sn-Glycerol 1-phosphate => Heptaprenylglyceryl phosphate. sn-Glycerol 1-phosphate + all-trans-Heptaprenyl diphosphate <=> Heptaprenylglyceryl phosphate + Diphosphate (R12699, EC 2.5.1.-). Catalysed by heptaprenylglyceryl phosphate synthase: bcf_01745.
- Heptaprenylglycerol => Diacetylheptaprenylglycerol. Heptaprenylglycerol + 2 Acetyl-CoA <=> Diacetylheptaprenylglycerol + 2 CoA (R12701, EC 2.3.1.-). Catalysed by heptaprenylglycerol acetyltransferase: bcf_25765.
- sn-Glycerol 3-phosphate <=> Glycerone phosphate. sn-Glycerol 3-phosphate + NADP+ <=> Glycerone phosphate + NADPH + H+ (R00844, EC 1.1.1.94). Catalysed by glycerol-3-phosphate dehydrogenase (NAD(P)+): bcf_07620.
- sn-Glycerol 3-phosphate <=> Glycerone phosphate. sn-Glycerol 3-phosphate + FAD <=> Glycerone phosphate + FADH2 (R00848, EC 1.1.5.3). Catalysed by glycerol-3-phosphate dehydrogenase: bcf_05190.
- sn-Glycerol 3-phosphate => 1-Acyl-sn-glycerol 3-phosphate. Acyl phosphate + sn-Glycerol 3-phosphate <=> 1-Acyl-sn-glycerol 3-phosphate + Orthophosphate (R12241, EC 2.3.1.275). Catalysed by acyl phosphate:glycerol-3-phosphate acyltransferase: bcf_17880.
- Phosphatidylethanolamine => Ethanolamine phosphate + 1,2-Diacyl-sn-glycerol. Phosphatidylethanolamine + H2O <=> 1,2-Diacyl-sn-glycerol + Ethanolamine phosphate (R02052, EC 3.1.4.3). Catalysed by phospholipase C: bcf_03465.
- sn-Glycero-3-phosphoethanolamine => Ethanolamine + sn-Glycerol 3-phosphate. sn-Glycero-3-phosphoethanolamine + H2O <=> Ethanolamine + sn-Glycerol 3-phosphate (R01470, EC 3.1.4.46). Catalysed by glycerophosphoryl diester phosphodiesterase: bcf_03025, bcf_13095, bcf_15975, bcf_17270, bcf_20720, bcf_26980.
- CDP-diacylglycerol => Phosphatidylglycerophosphate. CDP-diacylglycerol + sn-Glycerol 3-phosphate <=> CMP + Phosphatidylglycerophosphate (R01801, EC 2.7.8.5). Catalysed by CDP-diacylglycerol---glycerol-3-phosphate 3-phosphatidyltransferase: bcf_18760.
- Phosphatidylglycerophosphate => Phosphatidylglycerol. Phosphatidylglycerophosphate + H2O <=> Phosphatidylglycerol + Orthophosphate (R02029, EC 3.1.3.27). Catalysed by phosphatidylglycerophosphatase: bcf_21565.
- Phosphatidylglycerol => 1,2-Diacyl-sn-glycerol + 1,2-Diacyl-sn-glycerol. Phosphatidylglycerol + H2O <=> 1,2-Diacyl-sn-glycerol + sn-Glycerol 3-phosphate (R02027, EC 3.1.4.3). Catalysed by phospholipase C: bcf_03465.
- Phosphatidylglycerol => Cardiolipin. 2 Phosphatidylglycerol <=> Cardiolipin + Glycerol (R07390, EC 2.7.8.-). Catalysed by cardiolipin synthase A/B: bcf_05995, bcf_08820.

Other genes on the map
- bcf_23880: Lysophospholipase [K01048; EC 3.1.1.5]

Modules complete in this genome
- Phosphatidylethanolamine (PE) biosynthesis, PA => PS => PE (M00093)
